A KEGG organism pathway
Organism: Thermosynechococcus sp. CL-1 (Prokaryotes > Bacteria > Cyanobacteriota > Thermosynechococcus)
Derived from the reference map by orthology, which does not show that the pathway is active here.
Only part of this genome's gene assignments is listed here.

Reaction sequence 1
(1) Pimeloyl-[acyl-carrier protein] => 8-Amino-7-oxononanoate. Pimeloyl-[acyl-carrier protein] + L-Alanine <=> 8-Amino-7-oxononanoate + Acyl-carrier protein + CO2 (R10124, EC 2.3.1.47). Catalysed by 8-amino-7-oxononanoate synthase: bioF (FFX45_11335).
(2) New starting compound: Pimeloyl-CoA => 8-Amino-7-oxononanoate. Pimeloyl-CoA + L-Alanine <=> 8-Amino-7-oxononanoate + CoA + CO2 (R03210, EC 2.3.1.47). Catalysed by 8-amino-7-oxononanoate synthase: bioF.
(3) 8-Amino-7-oxononanoate => 7,8-Diaminononanoate. S-Adenosyl-L-methionine + 8-Amino-7-oxononanoate <=> S-Adenosyl-4-methylthio-2-oxobutanoate + 7,8-Diaminononanoate (R03231, EC 2.6.1.62). Catalysed by adenosylmethionine---8-amino-7-oxononanoate aminotransferase: bioA (FFX45_03555).
(4) 7,8-Diaminononanoate => Dethiobiotin. ATP + 7,8-Diaminononanoate + CO2 <=> ADP + Orthophosphate + Dethiobiotin (R03182, EC 6.3.3.3). Catalysed by dethiobiotin synthetase: bioD (FFX45_08750).
(5) Dethiobiotin => Biotin. Dethiobiotin + Sulfur donor + 2 S-Adenosyl-L-methionine + 2 e- + 2 H+ <=> Biotin + 2 L-Methionine + 2 5'-Deoxyadenosine (R01078, EC 2.8.1.6). Catalysed by biotin synthase: bioB (FFX45_10270).

Reaction sequence 2 (genes listed for only part of it)
(1) Malonyl-[acyl-carrier protein] => Malonyl-[acp] methyl ester. Reaction R09543.
(2) Malonyl-[acp] methyl ester => 3-Ketoglutaryl-[acp] methyl ester. Malonyl-[acp] methyl ester + Malonyl-[acyl-carrier protein] <=> 3-Ketoglutaryl-[acp] methyl ester + CO2 + Acyl-carrier protein (R10115, EC 2.3.1.179). Catalysed by 3-oxoacyl-[acyl-carrier-protein] synthase II: fabF (FFX45_06030).
(3) 3-Ketoglutaryl-[acp] methyl ester => 3-Hydroxyglutaryl-[acp] methyl ester. 3-Ketoglutaryl-[acp] methyl ester + NADPH + H+ <=> 3-Hydroxyglutaryl-[acp] methyl ester + NADP+ (R10116, EC 1.1.1.100). Catalysed by 3-oxoacyl-[acyl-carrier protein] reductase: fabG (FFX45_07915).
(4) 3-Hydroxyglutaryl-[acp] methyl ester => Enoylglutaryl-[acp] methyl ester. 3-Hydroxyglutaryl-[acp] methyl ester <=> Enoylglutaryl-[acp] methyl ester + H2O (R10117, EC 4.2.1.59). Catalysed by 3-hydroxyacyl-[acyl-carrier-protein] dehydratase: fabZ (FFX45_07465).
(5) Enoylglutaryl-[acp] methyl ester => Glutaryl-[acp] methyl ester. Enoylglutaryl-[acp] methyl ester + NADPH + H+ <=> Glutaryl-[acp] methyl ester + NADP+ (R10118, EC 1.3.1.10). Catalysed by enoyl-[acyl-carrier protein] reductase I: fabI (FFX45_06960).
(6) Glutaryl-[acp] methyl ester => 3-Ketopimeloyl-[acp] methyl ester. Glutaryl-[acp] methyl ester + Malonyl-[acyl-carrier protein] <=> 3-Ketopimeloyl-[acp] methyl ester + CO2 + Acyl-carrier protein (R10119, EC 2.3.1.179). Catalysed by 3-oxoacyl-[acyl-carrier-protein] synthase II: fabF.
(7) 3-Ketopimeloyl-[acp] methyl ester => 3-Hydroxypimeloyl-[acp] methyl ester. 3-Ketopimeloyl-[acp] methyl ester + NADPH + H+ <=> 3-Hydroxypimeloyl-[acp] methyl ester + NADP+ (R10120, EC 1.1.1.100). Catalysed by 3-oxoacyl-[acyl-carrier protein] reductase: fabG.
(8) 3-Hydroxypimeloyl-[acp] methyl ester => Enoylpimeloyl-[acp] methyl ester. 3-Hydroxypimeloyl-[acp] methyl ester <=> Enoylpimeloyl-[acp] methyl ester + H2O (R10121, EC 4.2.1.59). Catalysed by 3-hydroxyacyl-[acyl-carrier-protein] dehydratase: fabZ.
(9) Enoylpimeloyl-[acp] methyl ester => Pimeloyl-[acyl-carrier protein] methyl ester. Enoylpimeloyl-[acp] methyl ester + NADPH + H+ <=> Pimeloyl-[acyl-carrier protein] methyl ester + NADP+ (R10122, EC 1.3.1.10). Catalysed by enoyl-[acyl-carrier protein] reductase I: fabI.
(10) Pimeloyl-[acyl-carrier protein] methyl ester => Pimeloyl-[acyl-carrier protein]. Reaction R09725.

Further reactions
8-Amino-7-(carboxyamino)nonanoate => Dethiobiotin. 8-Amino-7-(carboxyamino)nonanoate + ATP <=> Dethiobiotin + ADP + Orthophosphate (R12934, EC 6.3.3.3). Catalysed by dethiobiotin synthetase: bioD.

Name of this pathway: Biotin metabolism - Thermosynechococcus sp. CL-1
KEGG pathway thec00780
Class: Metabolism > Metabolism of cofactors and vitamins

Modules complete in this genome
Biotin biosynthesis, pimeloyl-ACP/CoA => biotin (M00123)
